One subsystem of AGORA2 Streptococcus agalactiae A909, a genome-scale metabolic model of Streptococcus agalactiae A909, version 2.01: 3 reactions and 3 genes.

1. Thioredoxin reductase (EC 1.8.1.9)
   H+ + NADPH + Oxidized thioredoxin ⇌ NADP+ + Reduced thioredoxin  (cytosol)
   Genes: g.352.peg.486 or g.352.peg.1625

2. Thiosulfate thiol sulfurtransferase
   2 Reduced glutathione + thiosulfate(2-) ⇌ Oxidized glutathione + Hydrogen sulfide + Sulfite  (cytosol)
   Genes: g.352.peg.480

3. sulfite reductase (NADPH2), EC 1.8.1.2
   5 H+ + 3 NADPH + Sulfite → 3 H2O + Hydrogen sulfide + 3 NADP+  (cytosol)

Genes: g.352.peg.486, g.352.peg.1625, g.352.peg.480

Subsystem: Sulfur metabolism